bja00052 in an organism or community that the file does not name
Subsystem of noduleModel (diCenzo-Lab/011_2023_Soybean_FBA), a genome-scale metabolic model of an organism or community that the file does not name. It holds 9 reactions and 7 genes.
The model file names no subsystems; reactions are grouped by the subsystem or pathway that their identifiers have in BiGG, VMH, KEGG or MetaCyc, so a group may be only a fragment of its pathway.

1. Bacteroid_AT6PT
   Bacteroid_atp + Bacteroid_tag__D ⇌ Bacteroid_adp + Bacteroid_h + Bacteroid_tag6p__D  (cytosol)

2. Bacteroid_PFK_2
   Bacteroid_atp + Bacteroid_tag6p__D ⇌ Bacteroid_adp + Bacteroid_h + Bacteroid_tagdp__D  (cytosol)
   Genes: Bacteroid_bll2850 or Bacteroid_blr4659

3. Bacteroid_DDPGALA
   Bacteroid_2dh3dgal6p + Bacteroid_h ⇌ Bacteroid_g3p + Bacteroid_pyr  (cytosol)
   Genes: Bacteroid_bll7287

4. Bacteroid_TGBPA
   Bacteroid_h + Bacteroid_tagdp__D ⇌ Bacteroid_dhap + Bacteroid_g3p  (cytosol)
   Genes: Bacteroid_bll6350

5. Bacteroid_GALOR
   Bacteroid_gal + Bacteroid_nadp ⇌ Bacteroid_gt14lac + Bacteroid_h + Bacteroid_nadph  (cytosol)
   Genes: Bacteroid_blr3205

6. Bacteroid_GLHH
   Bacteroid_gt14lac + Bacteroid_h2o ⇌ Bacteroid_galctn__D + Bacteroid_h  (cytosol)

7. Bacteroid_GALCTND
   Bacteroid_galctn__D → Bacteroid_2dh3dgal + Bacteroid_h2o  (cytosol)

8. Bacteroid_DDGALK
   Bacteroid_2dh3dgal + Bacteroid_atp → Bacteroid_2dh3dgal6p + Bacteroid_adp + Bacteroid_h  (cytosol)
   Genes: Bacteroid_bll7288

9. Bacteroid_SUCR
   Bacteroid_h2o + Bacteroid_sucr → Bacteroid_fru + Bacteroid_glc_A  (cytosol)
   Genes: Bacteroid_blr0901